1354.41 (emmamglass/PATHGENN): Fatty acid elongation
Organism: Enterococcus hirae
9 reactions and 5 genes.
The model file names no subsystems; reactions are grouped by the subsystem or pathway that their identifiers have in BiGG, VMH, KEGG or MetaCyc, so a group may be only a fragment of its pathway.
The model names genes by KEGG entries, such as dex:HWD60_13890. These are probably homologs, not this organism's own genes.

reaction | equation | compartment | EC | gene rule | PMID
Enoyl-Coa Hydratase (C8:0) | (S)-Hydroxyoctanoyl-CoA ⇌ (2E)-Octenoyl-CoA + H2O | cytosol | 4.2.1.17, 4.2.1.74 | dex:HWD60_13890 | -
Enoyl-Coa Hydratase (C6:0) | (S)-Hydroxyhexanoyl-CoA ⇌ (2E)-Hexenoyl-CoA + H2O | cytosol | 4.2.1.-, 4.2.1.17, 4.2.1.74 | dex:HWD60_13890 | -
Enoyl-Coa Hydratase (C14:0) | (S)-3-Hydroxytetradecanoyl-CoA ⇌ (2E)-Tetradecenoyl-CoA + H2O | cytosol | 4.2.1.17, 4.2.1.74 | dex:HWD60_13890 | -
Enoyl-Coa Hydratase (C12:0) | (S)-3-Hydroxydodecanoyl-CoA ⇌ (2E)-Dodecenoyl-CoA + H2O | cytosol | 4.2.1.17, 4.2.1.74 | dex:HWD60_13890 | -
Enoyl-Coa Hydratase (C10:0) | (S)-Hydroxydecanoyl-CoA ⇌ (2E)-Decenoyl-CoA + H2O | cytosol | 4.2.1.17, 4.2.1.74 | dex:HWD60_13890 | -
(3S)-3-Hydroxyacyl-CoA hydro-lyase | (S)-3-Hydroxyacyl-CoA ⇌ trans-2-Enoyl-CoA + H2O | cytosol | 4.2.1.-, 4.2.1.134, 4.2.1.17 | dex:HWD60_13890 | -
Enoyl-Coa Hydratase (C16:0) | (S)-3-Hydroxyhexadecanoyl-CoA ⇌ (2E)-Hexadecenoyl-CoA + H2O | cytosol | 4.2.1.17, 4.2.1.74 | dex:HWD60_13890 | -
Palmitoyl-Coa Deacylase | Palmitoyl-CoA + H2O → Palmitate + CoA + H+ | cytosol | 3.1.2.2, 3.1.2.22 | vbs:EGM51_12240 or non:NOS3756_20210 or arp:NIES39_D05890 | -
Acetyl-Coa C-Acyltransferase, Putative / 3-Ketoacyl-Coa Thiolase, Putative | Butyryl-CoA + Acetyl-CoA ⇌ 3-Oxohexanoyl-CoA + CoA | cytosol | 2.3.1.16, 2.3.1.9 | ehr:EHR_13745 | -

Genes: dex:HWD60_13890, vbs:EGM51_12240, non:NOS3756_20210, arp:NIES39_D05890, ehr:EHR_13745